Path2Models BMID000000140906: Fatty acid biosynthesis
Organism: Corynebacterium diphtheriae (strain CDCE 8392)
44 reactions and 11 genes.
The model assigns no subsystems; reactions are grouped by the KEGG pathway of their KEGG reaction, so a group may be only a fragment of its pathway. Arrows are two-way because the pipeline did not curate directions.

reaction | equation | compartment | EC | gene rule | PMID
acetyl-CoA:[acyl-carrier-protein] S-acetyltransferase | CoA + acetyl-[acyl-carrier protein] ⇌ acetyl-CoA(4-) + holo-[acyl-carrier protein] | intracellular | 2.3.1.179, 2.3.1.180, 2.3.1.38, 2.3.1.41, 2.3.1.85, 2.3.1.86 | CDCE8392_1718 or MetaCyc_GHJP_1761_MONOMER | -
Acyl-[acyl-carrier-protein]:malonyl-[acyl-carrier-protein] C-acyltransferase (decarboxylating) | acetyl-[acyl-carrier protein] + carboxyacetyl-[acyl-carrier protein] ⇌ acetoacetyl-[acyl-carrier protein] + CO(2) + holo-[acyl-carrier protein] | intracellular | 2.3.1.179, 2.3.1.180, 2.3.1.41, 2.3.1.85, 2.3.1.86 | CDCE8392_1718 | -
butyryl-[acyl-carrier protein]:malonyl-[acyl-carrier-protein] C-acyltransferase (decarboxylating) | CO(2) + 3-Oxohexanoyl-[acp] + holo-[acyl-carrier protein] ⇌ carboxyacetyl-[acyl-carrier protein] + Butyryl-[acp] | intracellular | 2.3.1.179, 2.3.1.180, 2.3.1.41, 2.3.1.85, 2.3.1.86 | CDCE8392_1718 | -
Butyryl-[acyl-carrier protein]:malonyl-CoA C-acyltransferase(decarboxylating, oxoacyl- and enoyl-reducing) | H(+) + NADH(2-) + But-2-enoyl-[acyl-carrier protein] ⇌ Butyryl-[acp] + NAD(+) | intracellular | 1.3.1.9, 2.3.1.86 | CDCE8392_1718 | -
Butyryl-[acyl-carrier protein]:malonyl-CoA C-acyltransferase(decarboxylating, oxoacyl- and enoyl-reducing and thioester-hydrolysing) | H(+) + But-2-enoyl-[acyl-carrier protein] + NADPH ⇌ Butyryl-[acp] + NADP(+) | intracellular | 1.3.1.10 | CDCE8392_1718 | -
(3R)-3-Hydroxybutanoyl-[acyl-carrier protein]:NADP+ oxidoreductase | H(+) + acetoacetyl-[acyl-carrier protein] + NADPH ⇌ NADP(+) + (3R)-3-Hydroxybutanoyl-[acyl-carrier protein] | intracellular | 1.1.1.100, 2.3.1.85, 2.3.1.86 | CDCE8392_1718 | -
(3R)-3-Hydroxybutanoyl-[acyl-carrier-protein] hydro-lyase | H2O + But-2-enoyl-[acyl-carrier protein] ⇌ (3R)-3-Hydroxybutanoyl-[acyl-carrier protein] | intracellular | 4.2.1.58, 4.2.1.59 | CDCE8392_1718 | -
(3R)-3-Hydroxyhexanoyl-[acyl-carrier-protein]:NADP+ oxidoreductase | H(+) + 3-Oxohexanoyl-[acp] + NADPH ⇌ (R)-3-Hydroxyhexanoyl-[acp] + NADP(+) | intracellular | 1.1.1.100, 2.3.1.85, 2.3.1.86 | CDCE8392_1718 | -
(3R)-3-Hydroxybutanoyl-[acyl-carrier-protein] hydro-lyase | H2O + trans-Hex-2-enoyl-[acp] ⇌ (R)-3-Hydroxyhexanoyl-[acp] | intracellular | 2.3.1.85, 2.3.1.86, 4.2.1.58, 4.2.1.59 | CDCE8392_1718 | -
(3R)-3-Hydroxyoctanoyl-[acyl-carrier-protein]:NADP+ oxidoreductase | H(+) + 3-Oxooctanoyl-[acp] + NADPH ⇌ (3R)-3-Hydroxyoctanoyl-[acyl-carrier protein] + NADP(+) | intracellular | 1.1.1.100, 2.3.1.85, 2.3.1.86 | CDCE8392_1718 | -
(3R)-3-Hydroxybutanoyl-[acyl-carrier-protein] hydro-lyase | H2O + trans-Oct-2-enoyl-[acp] ⇌ (3R)-3-Hydroxyoctanoyl-[acyl-carrier protein] | intracellular | 2.3.1.85, 2.3.1.86, 4.2.1.58, 4.2.1.59, 4.2.1.61 | CDCE8392_1718 | -
(3R)-3-Hydroxydecanoyl-[acyl-carrier-protein]:NADP+ oxidoreductase | H(+) + 3-Oxodecanoyl-[acp] + NADPH ⇌ (3R)-3-Hydroxydecanoyl-[acyl-carrier protein] + NADP(+) | intracellular | 1.1.1.100, 2.3.1.85, 2.3.1.86 | CDCE8392_1718 | -
(3R)-3-Hydroxybutanoyl-[acyl-carrier-protein] hydro-lyase | H2O + trans-Dec-2-enoyl-[acp] ⇌ (3R)-3-Hydroxydecanoyl-[acyl-carrier protein] | intracellular | 2.3.1.85, 2.3.1.86, 4.2.1.58, 4.2.1.59, 4.2.1.60, 4.2.1.61 | CDCE8392_1718 | -
(3R)-3-Hydroxytetradecanoyl-[acyl-carrier-protein]:NADP+ oxidoreductase | H(+) + 3-Oxotetradecanoyl-[acp] + NADPH ⇌ (3R)-3-Hydroxytetradecanoyl-[acyl-carrier protein] + NADP(+) | intracellular | 1.1.1.100, 2.3.1.85, 2.3.1.86 | CDCE8392_1718 | -
(3R)-3-Hydroxypalmitoyl-[acyl-carrier-protein] hydro-lyase | H2O + trans-Tetradec-2-enoyl-[acp] ⇌ (3R)-3-Hydroxytetradecanoyl-[acyl-carrier protein] | intracellular | 2.3.1.85, 2.3.1.86, 4.2.1.59, 4.2.1.61 | CDCE8392_1718 | -
(3R)-3-Hydroxypalmitoyl-[acyl-carrier-protein]:NADP+ oxidoreductase | H(+) + 3-oxopalmitoyl-[acyl-carrier protein] + NADPH ⇌ (3R)-3-Hydroxypalmitoyl-[acyl-carrier protein] + NADP(+) | intracellular | 1.1.1.100, 2.3.1.85, 2.3.1.86 | CDCE8392_1718 | -
(3R)-3-Hydroxypalmitoyl-[acyl-carrier-protein] hydro-lyase | H2O + trans-Hexadec-2-enoyl-[acp] ⇌ (3R)-3-Hydroxypalmitoyl-[acyl-carrier protein] | intracellular | 2.3.1.85, 2.3.1.86, 4.2.1.59, 4.2.1.61 | CDCE8392_1718 | -
(3R)-3-Hydroxydodecanoyl-[acyl-carrier-protein]:NADP+ oxidoreductase | H(+) + 3-Oxododecanoyl-[acp] + NADPH ⇌ (R)-3-Hydroxydodecanoyl-[acp] + NADP(+) | intracellular | 1.1.1.100, 2.3.1.85, 2.3.1.86 | CDCE8392_1718 | -
(3R)-3-Hydroxybutanoyl-[acyl-carrier-protein] hydro-lyase | H2O + trans-Dodec-2-enoyl-[acp] ⇌ (R)-3-Hydroxydodecanoyl-[acp] | intracellular | 2.3.1.85, 2.3.1.86, 4.2.1.58, 4.2.1.59, 4.2.1.60, 4.2.1.61 | CDCE8392_1718 | -
R07763 | H(+) + 3-Oxostearoyl-[acp] + NADPH ⇌ 3-Hydroxyoctadecanoyl-[acp] + NADP(+) | intracellular | 1.1.1.100 | CDCE8392_1718 | -
R07764 | H2O + (2E)-Octadecenoyl-[acp] ⇌ 3-Hydroxyoctadecanoyl-[acp] | intracellular | 4.2.1.134 | CDCE8392_1718 | -
Hexadecanoyl-[acyl-carrier protein:malonyl-CoA C-acyltransferase(decarboxylating, oxoacyl- and enoyl-reducing and thioester-hydrolysing) | H(+) + trans-Hexadec-2-enoyl-[acp] + NADPH ⇌ NADP(+) + palmitoyl-[acyl-carrier protein] | intracellular | 1.3.1.10, 2.3.1.85 | CDCE8392_1718 | -
Hexadecanoyl-[acyl-carrier protein]:malonyl-CoA C-acyltransferase(decarboxylating, oxoacyl- and enoyl-reducing) | H(+) + NADH(2-) + trans-Hexadec-2-enoyl-[acp] ⇌ NAD(+) + palmitoyl-[acyl-carrier protein] | intracellular | 1.3.1.9, 2.3.1.86 | CDCE8392_1718 | -
R07762 | CO(2) + 3-Oxostearoyl-[acp] + holo-[acyl-carrier protein] ⇌ carboxyacetyl-[acyl-carrier protein] + palmitoyl-[acyl-carrier protein] | intracellular | 2.3.1.179, 2.3.1.199, 2.3.1.41 | CDCE8392_1718 | -
Oleoyl-[acyl-carrier protein] hydrolase | H2O + palmitoyl-[acyl-carrier protein] ⇌ H(+) + palmitate + holo-[acyl-carrier protein] | intracellular | 2.3.1.85, 3.1.2.14 | CDCE8392_1718 | -
hexanoyl-[acyl-carrier protein]:malonyl-[acyl-carrier-protein] C-acyltransferase (decarboxylating) | CO(2) + 3-Oxooctanoyl-[acp] + holo-[acyl-carrier protein] ⇌ carboxyacetyl-[acyl-carrier protein] + Hexanoyl-[acp] | intracellular | 2.3.1.179, 2.3.1.180, 2.3.1.41, 2.3.1.85, 2.3.1.86 | CDCE8392_1718 | -
Hexanoyl-[acyl-carrier protein]:malonyl-CoA C-acyltransferase(decarboxylating, oxoacyl- and enoyl-reducing) | H(+) + NADH(2-) + trans-Hex-2-enoyl-[acp] ⇌ Hexanoyl-[acp] + NAD(+) | intracellular | 1.3.1.9, 2.3.1.86 | CDCE8392_1718 | -
Hexanoyl-[acyl-carrier protein]:oxoacyl- and enoyl-reducing and thioester-hydrolysing) | H(+) + trans-Hex-2-enoyl-[acp] + NADPH ⇌ Hexanoyl-[acp] + NADP(+) | intracellular | 1.3.1.10, 2.3.1.85 | CDCE8392_1718 | -
Tetradecanoyl-[acyl-carrier protein]:malonyl-CoA C-acyltransferase(decarboxylating, oxoacyl- and enoyl-reducing and thioester-hydrolysing) | H(+) + trans-Tetradec-2-enoyl-[acp] + NADPH ⇌ NADP(+) + myristoyl-[acyl-carrier protein] | intracellular | 1.3.1.10, 2.3.1.85 | CDCE8392_1718 | -
Tetradecanoyl-[acyl-carrier protein]:malonyl-[acyl-carrier-protein] C-acyltransferase (decarboxylating) | CO(2) + 3-oxopalmitoyl-[acyl-carrier protein] + holo-[acyl-carrier protein] ⇌ carboxyacetyl-[acyl-carrier protein] + myristoyl-[acyl-carrier protein] | intracellular | 2.3.1.179, 2.3.1.180, 2.3.1.41, 2.3.1.85, 2.3.1.86 | CDCE8392_1718 | -
Octanoyl-[acyl-carrier protein]:malonyl-[acyl-carrier-protein] C-acyltransferase (decarboxylating) | CO(2) + 3-Oxodecanoyl-[acp] + holo-[acyl-carrier protein] ⇌ carboxyacetyl-[acyl-carrier protein] + octanoyl-[acyl-carrier protein] | intracellular | 2.3.1.179, 2.3.1.180, 2.3.1.41, 2.3.1.85, 2.3.1.86 | CDCE8392_1718 | -
Decanoyl-[acyl-carrier protein]:malonyl-[acyl-carrier-protein] C-acyltransferase (decarboxylating) | CO(2) + 3-Oxododecanoyl-[acp] + holo-[acyl-carrier protein] ⇌ decanoyl-[acyl-carrier protein] + carboxyacetyl-[acyl-carrier protein] | intracellular | 2.3.1.179, 2.3.1.180, 2.3.1.41, 2.3.1.85, 2.3.1.86 | CDCE8392_1718 | -
Decanoyl-[acyl-carrier protein]:malonyl-CoA C-acyltransferase(decarboxylating, oxoacyl- and enoyl-reducing) | H(+) + NADH(2-) + trans-Dec-2-enoyl-[acp] ⇌ decanoyl-[acyl-carrier protein] + NAD(+) | intracellular | 1.3.1.9, 2.3.1.86 | CDCE8392_1718 | -
Decanoyl-[acyl-carrier protein]:malonyl-CoA C-acyltransferase(decarboxylating, oxoacyl- and enoyl-reducing and thioester-hydrolysing) | H(+) + trans-Dec-2-enoyl-[acp] + NADPH ⇌ decanoyl-[acyl-carrier protein] + NADP(+) | intracellular | 1.3.1.10, 2.3.1.85 | CDCE8392_1718 | -
Dodecanoyl-[acyl-carrier protein]: malonyl-CoA C-acyltransferase(decarboxylating, oxoacyl- and enoyl-reducing and thioester-hydrolysing) | H(+) + trans-Dodec-2-enoyl-[acp] + NADPH ⇌ NADP(+) + a dodecanoyl-[acp] | intracellular | 1.3.1.10, 2.3.1.85 | CDCE8392_1718 | -
dodecanoyl-[acyl-carrier-protein]:malonyl-[acyl-carrier-protein] C-acyltransferase (decarboxylating) | CO(2) + 3-Oxotetradecanoyl-[acp] + holo-[acyl-carrier protein] ⇌ carboxyacetyl-[acyl-carrier protein] + a dodecanoyl-[acp] | intracellular | 2.3.1.179, 2.3.1.180, 2.3.1.41, 2.3.1.85, 2.3.1.86 | CDCE8392_1718 | -
Dodecanoyl-[acyl-carrier protein]:malonyl-CoA C-acyltransferase(decarboxylating, oxoacyl- and enoyl-reducing) | H(+) + NADH(2-) + trans-Dodec-2-enoyl-[acp] ⇌ a dodecanoyl-[acp] + NAD(+) | intracellular | 1.3.1.9, 2.3.1.86 | CDCE8392_1718 | -
Octanoyl-[acyl-carrier protein]:malonyl-CoA C-acyltransferase(decarboxylating, oxoacyl- and enoyl-reducing) | H(+) + NADH(2-) + trans-Oct-2-enoyl-[acp] ⇌ NAD(+) + octanoyl-[acyl-carrier protein] | intracellular | 1.3.1.9, 2.3.1.86 | CDCE8392_1718 | -
Tetradecanoyl-[acyl-carrier protein]:malonyl-CoA C-acyltransferase(decarboxylating, oxoacyl- and enoyl-reducing) | H(+) + NADH(2-) + trans-Tetradec-2-enoyl-[acp] ⇌ myristoyl-[acyl-carrier protein] + NAD(+) | intracellular | 1.3.1.9, 2.3.1.86 | CDCE8392_1718 | -
R07765 | H(+) + NADH(2-) + (2E)-Octadecenoyl-[acp] ⇌ Octadecanoyl-[acyl-carrier protein] + NAD(+) | intracellular | 1.3.1.93 | CDCE8392_1718 | -
R08163 | stearate + holo-[acyl-carrier protein] ⇌ Octadecanoyl-[acyl-carrier protein] + H2O | intracellular | 3.1.2.14 | CDCE8392_1718 | -
Octanoyl-[acyl-carrier protein]:malonyl-CoA C-acyltransferase(decarboxylating, oxoacyl- and enoyl-reducing and thioester-hydrolysing) | H(+) + trans-Oct-2-enoyl-[acp] + NADPH ⇌ NADP(+) + octanoyl-[acyl-carrier protein] | intracellular | 1.3.1.10, 2.3.1.85 | CDCE8392_1718 | -
Palmitate:CoA ligase (AMP-forming) | diphosphate(3-) + AMP + palmitoyl-CoA ⇌ palmitate + CoA + ATP | intracellular | 6.2.1.12, 6.2.1.3 | CDCE8392_0336 or CDCE8392_0337 or MetaCyc_GHJP_323_MONOMER or MetaCyc_GHJP_350_MONOMER or MetaCyc_GHJP_351_MONOMER or MetaCyc_GHJP_966_MONOMER or MetaCyc_GHJP_2149_MONOMER | -
Acetyl-CoA:carbon-dioxide ligase (ADP-forming) | H(+) + malonyl-CoA(5-) + ADP + phosphate ⇌ acetyl-CoA(4-) + ATP + bicarbonate | intracellular | 6.4.1.2 | CDCE8392_0723 or CDCE8392_0597 | -

Genes: CDCE8392_1718, MetaCyc_GHJP_1761_MONOMER, CDCE8392_0336, CDCE8392_0337, MetaCyc_GHJP_323_MONOMER, MetaCyc_GHJP_350_MONOMER, MetaCyc_GHJP_351_MONOMER, MetaCyc_GHJP_966_MONOMER, MetaCyc_GHJP_2149_MONOMER, CDCE8392_0723, CDCE8392_0597